One subsystem of AGORA2 Salmonella enterica subsp enterica serovar Montevideo str CT 02035318, a genome-scale metabolic model of Salmonella enterica subsp enterica serovar Montevideo str CT 02035318, version 2.01: 4 reactions and 3 genes.

- 4-Aminobutanal + H2O + NAD+ → 4-Aminobutanoate + 2 H+ + NADH in the cytosol. Aminobutyraldehyde Dehydrogenase (EC 1.2.1.-, 1.2.1.19, 1.2.1.3), encoded by SEEM5318_RS14115 or SEEM5318_RS16310.
- 4-Aminobutanal + H2O + NADP+ ⇌ 4-Aminobutanoate + 2 H+ + NADPH in the cytosol. 4-Aminobutyraldehyde:nad[c]+ oxidoreductase (EC 1.2.1.3), encoded by SEEM5318_RS14115.
- L-aspartate + H+ → beta-alanine + CO2 in the cytosol. Aspartate 1-Decarboxylase (EC 4.1.1.11, 4.1.1.15), encoded by 984241.3.2172.peg.
- beta-Aminopropion aldehyde + H2O + NAD+ → beta-alanine + 2 H+ + NADH in the cytosol. Beta-Aminopropion Aldehyde:NAD+ Oxidoreductase, encoded by SEEM5318_RS14115.

Subsystem: Beta-alanine metabolism